AGORA2 Acinetobacter lwoffii NCTC 5866: Miscellaneous
Organism: Acinetobacter lwoffii NCTC 5866
12 reactions and 24 genes.

1. alpha-amino acid:NADP+ oxidoreductase (deaminating) (AAMNAOR)
   alpha-Amino acid + Water + Nicotinamide adenine dinucleotide phosphate <=> 2-Oxocarboxylate + Nicotinamide adenine dinucleotide phosphate - reduced + Ammonium  (cytosol)
   Genes: PYW33_RS10070

2. ADP:alpha-D-aldose-1-phosphate adenylyltransferase (AAPAT)
   ADP + beta-L-Aldose 1-phosphate <=> ADP-aldose + hydrogenphosphate  (cytosol)
   Genes: cysN

3. cyclic 2,3-diphosphoglycerate synthase (CSDPGS)
   2,3-bisphosphonato-D-glycerate(5-) + ATP + proton <=> ADP + Cyclic 2,3-bisphospho-D-glycerate + hydrogenphosphate  (cytosol)
   Genes: ispF or P800_RS05520

4. D-Glyceraldehyde 3-phosphate phosphatase (GLYALDPP)
   L-arginine + Glyceraldehyde 3-phosphate <=> proton + L-N2-(2-Carboxyethyl)arginine + hydrogenphosphate  (cytosol)
   Genes: murA or P800_RS00045

5. Carboxylic Acid Dissociation (H2CO3D), EC 4.2.1.1
   Carbon dioxide + Water <=> proton + Bicarbonate  (cytosol)
   Genes: P800_RS01270 or P800_RS01165
   MetaNetX MNXR2856

6. Peptidylproline Cis-Trans-Isomerase (HMR_9492), EC 5.2.1.8
   Peptidylproline-(Omega=0) <=> Peptidylproline-(Omega=180)  (cytosol)
   Genes: PYW33_RS03755 or PYW33_RS15030
   Rhea 16240; KEGG R04273

7. Aminoacyl-tRNA Aminoacylhydrolase (HMR_9522), EC 3.1.1.29
   N-Substituted-Aminoacyl-tRNA + Water => N-Substituted-Amino-Acid + tRNA  (cytosol)
   Genes: P800_RS03985
   Rhea 54451; KEGG R04238

8. alcohol:NAD+ oxidoreductase (OHNADOR)
   2-Hydroxymethylnaphthalene + Nicotinamide adenine dinucleotide <=> 2-Naphthaldehyde + proton + Nicotinamide adenine dinucleotide - reduced  (cytosol)
   Genes: PYW33_RS15340 or P800_RS15420 or PYW33_RS03875 or P800_RS12880 or P800_RS06470 or P800_RS08420 or PYW33_RS15375 or PYW33_RS15345

9. alcohol:NAD+ oxidoreductase (OHOR)
   1-Hydroxymethylnaphthalene + Nicotinamide adenine dinucleotide <=> 1-Naphthaldehyde + proton + Nicotinamide adenine dinucleotide - reduced  (cytosol)
   Genes: P800_RS08420 or P800_RS12880 or P800_RS06470 or PYW33_RS15345 or PYW33_RS15375 or PYW33_RS15340 or P800_RS15420 or PYW33_RS03875

10. primary_alcohol:NAD+ oxidoreductase (POHNADOR)
   Primary alcohol + Nicotinamide adenine dinucleotide <=> Aldehyde + proton + Nicotinamide adenine dinucleotide - reduced  (cytosol)
   Genes: PYW33_RS15345 or PYW33_RS15375 or P800_RS08420 or P800_RS06470 or P800_RS12880 or PYW33_RS03875 or P800_RS15420 or PYW33_RS15340

11. Peroxidase (Multiple Substrates) (PRDX), EC 1.11.1.21, 1.11.1.6, 1.11.1.7
   Hydrogen peroxide + methanol => formaldehyde + 2 Water  (cytosol)
   Genes: P800_RS04105 or PYW33_RS13510 or P800_RS00955 or P800_RS12215 or P800_RS10915
   Rhea 30694; KEGG R00602; MetaNetX MNXR103159

12. Secondary_alcohol:NAD+ oxidoreductase (SOHOR)
   Secondary alcohol + Nicotinamide adenine dinucleotide <=> proton + Ketone + Nicotinamide adenine dinucleotide - reduced  (cytosol)
   Genes: P800_RS06470 or P800_RS12880 or P800_RS08420 or PYW33_RS15375 or PYW33_RS15345 or PYW33_RS15340 or PYW33_RS03875 or P800_RS15420